A KEGG organism pathway
Organism: Citrobacter tructae (Prokaryotes > Bacteria > Enterobacteria > Citrobacter)
Projected from a reference pathway through KEGG orthologs, so not all of it need apply to this organism.
Only part of this genome's gene assignments is listed here.

Reaction sequence 1:
(1) ADP => dADP. dADP + Thioredoxin disulfide + H2O <=> Thioredoxin + ADP (R02017, EC 1.17.4.1). Catalysed by ribonucleoside-diphosphate reductase alpha chain: nrdA (E4Z61_01540), nrdE (E4Z61_22150); ribonucleoside-diphosphate reductase beta chain: nrdB (E4Z61_01535), nrdF (E4Z61_22145).
(2) dADP <=> dATP. ATP + dADP <=> ADP + dATP (R01137, EC 2.7.4.6). Catalysed by nucleoside-diphosphate kinase: E4Z61_23245.
(3) New starting compound: GDP => dGDP. dGDP + Thioredoxin disulfide + H2O <=> GDP + Thioredoxin (R02019, EC 1.17.4.1). Catalysed by ribonucleoside-diphosphate reductase alpha chain: nrdA, nrdE; ribonucleoside-diphosphate reductase beta chain: nrdB, nrdF.
(4) dGDP <=> dGTP. ATP + dGDP <=> ADP + dGTP (R01857, EC 2.7.4.6). Catalysed by nucleoside-diphosphate kinase: E4Z61_23245.
(5) New starting compound: CDP => dCDP. dCDP + Thioredoxin disulfide + H2O <=> Thioredoxin + CDP (R02024, EC 1.17.4.1). Catalysed by ribonucleoside-diphosphate reductase alpha chain: nrdA, nrdE; ribonucleoside-diphosphate reductase beta chain: nrdB, nrdF.
(6) dCDP <=> dCTP. ATP + dCDP <=> ADP + dCTP (R02326, EC 2.7.4.6). Catalysed by nucleoside-diphosphate kinase: E4Z61_23245.
(7) New starting compound: UDP <=> dUDP. dUDP + Thioredoxin disulfide + H2O <=> Thioredoxin + UDP (R02018, EC 1.17.4.1). Catalysed by ribonucleoside-diphosphate reductase alpha chain: nrdA, nrdE; ribonucleoside-diphosphate reductase beta chain: nrdB, nrdF.
(8) dUDP <=> dUTP. ATP + dUDP <=> ADP + dUTP (R02331, EC 2.7.4.6). Catalysed by nucleoside-diphosphate kinase: E4Z61_23245.

Reaction sequence 2:
(1) UDP <=> dUDP. Reaction R02018 (nrdA, nrdE, nrdB, nrdF), as in step 7 of reaction sequence 1.
(2) dUDP <=> dUTP. Reaction R02331 (E4Z61_23245), as in step 8 of reaction sequence 1.
(3) dUTP => dUMP. dUTP + H2O <=> dUMP + Diphosphate (R02100, EC 3.6.1.23). Catalysed by dUTP diphosphatase: E4Z61_17530.
(4) dUMP => dTMP. dUMP + 5,10-Methylenetetrahydrofolate <=> Dihydrofolate + dTMP (R02101, EC 2.1.1.45). Catalysed by thymidylate synthase: thyA (E4Z61_21335).
(5) dTMP => dTDP. ATP + dTMP <=> ADP + dTDP (R02094, EC 2.7.4.9). Catalysed by dTMP kinase: E4Z61_08255.
(6) dTDP <=> dTTP. ATP + dTDP <=> ADP + dTTP (R02093, EC 2.7.4.6). Catalysed by nucleoside-diphosphate kinase: E4Z61_23245.

Reaction sequence 3:
(1) IMP => Xanthosine 5'-phosphate. IMP + NAD+ + H2O <=> Xanthosine 5'-phosphate + NADH + H+ (R01130, EC 1.1.1.205). Catalysed by IMP dehydrogenase: guaB (E4Z61_23305).
(2) Xanthosine 5'-phosphate => GMP. ATP + Xanthosine 5'-phosphate + Ammonia <=> AMP + Diphosphate + GMP (R01230, EC 6.3.5.2). Catalysed by GMP synthase (glutamine-hydrolysing): guaA (E4Z61_23310), E4Z61_23630. Alternatively: ATP + Xanthosine 5'-phosphate + L-Glutamine + H2O <=> AMP + Diphosphate + GMP + L-Glutamate (R01231, EC 6.3.5.2). Catalysed by GMP synthase (glutamine-hydrolysing): guaA, E4Z61_23630.
(3) GMP <=> GDP. ATP + GMP <=> ADP + GDP (R00332, EC 2.7.4.8). Catalysed by guanylate kinase: E4Z61_17490.
(4) GDP <=> GTP. ATP + GDP <=> ADP + GTP (R00330, EC 2.7.4.6). Catalysed by nucleoside-diphosphate kinase: E4Z61_23245.

Reaction sequence 4:
(1) UMP <=> UDP. ATP + UMP <=> ADP + UDP (R00158, EC 2.7.4.22). Catalysed by uridylate kinase: pyrH (E4Z61_12710).
(2) UDP <=> UTP. ATP + UDP <=> ADP + UTP (R00156, EC 2.7.4.6). Catalysed by nucleoside-diphosphate kinase: E4Z61_23245.
(3) UTP => CTP. ATP + UTP + Ammonia <=> ADP + Orthophosphate + CTP (R00571, EC 6.3.4.2). Catalysed by CTP synthase: pyrG (E4Z61_21595). Alternatively: ATP + UTP + L-Glutamine + H2O <=> ADP + Orthophosphate + CTP + L-Glutamate (R00573, EC 6.3.4.2). Catalysed by CTP synthase: pyrG.
(4) CTP <=> CDP. ATP + CDP <=> ADP + CTP (R00570, EC 2.7.4.6). Catalysed by nucleoside-diphosphate kinase: E4Z61_23245.

Reaction sequence 5:
(1) IMP => N6-(1,2-Dicarboxyethyl)-AMP. GTP + IMP + L-Aspartate <=> GDP + Orthophosphate + N6-(1,2-Dicarboxyethyl)-AMP (R01135, EC 6.3.4.4). Catalysed by adenylosuccinate synthase: purA (E4Z61_14670).
(2) N6-(1,2-Dicarboxyethyl)-AMP => AMP. N6-(1,2-Dicarboxyethyl)-AMP <=> Fumarate + AMP (R01083, EC 4.3.2.2). Catalysed by adenylosuccinate lyase: purB (E4Z61_03285).
(3) AMP <=> ADP. ATP + AMP <=> 2 ADP (R00127, EC 2.7.4.3). Catalysed by adenylate kinase: E4Z61_11145.
(4) ADP <=> ATP. ATP + NDP <=> ADP + Nucleoside triphosphate (R00331, EC 2.7.4.6). Catalysed by nucleoside-diphosphate kinase: E4Z61_23245.

Reaction sequence 6 (genes listed for only part of it):
(1) AMP => IMP. Reaction R00181.
(2) IMP => Inosine. IMP + H2O <=> Inosine + Orthophosphate (R01126, EC 3.1.3.5, 3.1.3.-). Catalysed by 5'-nucleotidase: nagD (E4Z61_10260); 5'/3'-nucleotidase: surE (E4Z61_21740); 5'-nucleotidase / UDP-sugar diphosphatase: E4Z61_11115; GMP/IMP 5'-nucleotidase: E4Z61_18625.
(3) From the substrate of step 1: AMP => Adenosine. AMP + H2O <=> Adenosine + Orthophosphate (R00183, EC 3.1.3.5). Catalysed by 5'-nucleotidase: nagD; 5'/3'-nucleotidase: surE; 5'-nucleotidase / UDP-sugar diphosphatase: E4Z61_11115.
(4) Adenosine => Inosine. Adenosine + H2O <=> Inosine + Ammonia (R01560, EC 3.5.4.4). Catalysed by adenosine deaminase: E4Z61_04595; purine-nucleoside/S-methyl-5'-thioadenosine phosphorylase / adenosine deaminase: pgeF (E4Z61_22840).
(5) Inosine <=> Hypoxanthine. Inosine + Orthophosphate <=> Hypoxanthine + alpha-D-Ribose 1-phosphate (R01863, EC 2.4.2.1). Catalysed by purine-nucleoside phosphorylase: xapA (E4Z61_23705); purine-nucleoside phosphorylase: deoD (E4Z61_13650); purine-nucleoside/S-methyl-5'-thioadenosine phosphorylase / adenosine deaminase: pgeF; purine/pyrimidine-nucleoside phosphorylase: ppnP (E4Z61_11670).
(6) Hypoxanthine => Xanthine. Reaction R01768 or R01769.
(7) Xanthine => Urate. Reaction R02103 or R02107.

Reaction sequence 7 (genes listed for only part of it):
(1) GMP => Guanosine. GMP + H2O <=> Guanosine + Orthophosphate (R01227, EC 3.1.3.5, 3.1.3.-). Catalysed by 5'-nucleotidase: nagD; 5'/3'-nucleotidase: surE; 5'-nucleotidase / UDP-sugar diphosphatase: E4Z61_11115; GMP/IMP 5'-nucleotidase: E4Z61_18625.
(2) Guanosine <=> Guanine. Guanosine + Orthophosphate <=> Guanine + alpha-D-Ribose 1-phosphate (R02147, EC 2.4.2.1). Catalysed by purine-nucleoside phosphorylase: xapA; purine-nucleoside phosphorylase: deoD; purine-nucleoside/S-methyl-5'-thioadenosine phosphorylase / adenosine deaminase: pgeF; purine/pyrimidine-nucleoside phosphorylase: ppnP.
(3) Guanine => Xanthine. Reaction R01676.
(4) Xanthine => Urate. Reaction R02103 or R02107.

Further reactions:
  AMP => Adenine. AMP + H2O <=> Adenine + D-Ribose 5-phosphate (R00182, EC 3.2.2.4). Catalysed by AMP nucleosidase: E4Z61_08230; pyrimidine/purine-5'-nucleotide nucleosidase: ppnN (E4Z61_21515).
  Adenine <=> AMP. AMP + Diphosphate <=> Adenine + 5-Phospho-alpha-D-ribose 1-diphosphate (R00190, EC 2.4.2.7). Catalysed by adenine phosphoribosyltransferase: E4Z61_11190.
  Hypoxanthine => IMP. IMP + Diphosphate <=> Hypoxanthine + 5-Phospho-alpha-D-ribose 1-diphosphate (R01132, EC 2.4.2.8). Catalysed by hypoxanthine phosphoribosyltransferase: E4Z61_12965.
  GMP => IMP. IMP + Ammonia + NADP+ <=> GMP + NADPH + H+ (R01134, EC 1.7.1.7). Catalysed by GMP reductase: E4Z61_13070.
  dGTP => Deoxyguanosine. dGTP + H2O <=> Deoxyguanosine + Triphosphate (R01856, EC 3.1.5.1). Catalysed by dGTPase: E4Z61_12755.
  dGMP => Deoxyguanosine. dGMP + H2O <=> Deoxyguanosine + Orthophosphate (R01968, EC 3.1.3.5, 3.1.3.89). Catalysed by 5'-nucleotidase: nagD; 5'/3'-nucleotidase: surE; 5'-deoxynucleotidase: E4Z61_01305; 5'-nucleotidase / UDP-sugar diphosphatase: E4Z61_11115.
  Deoxyguanosine <=> Guanine. Deoxyguanosine + Orthophosphate <=> Guanine + 2-Deoxy-D-ribose 1-phosphate (R01969, EC 2.4.2.1). Catalysed by purine-nucleoside phosphorylase: xapA; purine-nucleoside phosphorylase: deoD.
  Guanine => GMP. GMP + Diphosphate <=> Guanine + 5-Phospho-alpha-D-ribose 1-diphosphate (R01229, EC 2.4.2.22, 2.4.2.8). Catalysed by hypoxanthine phosphoribosyltransferase: E4Z61_12965; xanthine phosphoribosyltransferase: E4Z61_12175.
  dGMP <=> dGDP. ATP + dGMP <=> ADP + dGDP (R02090, EC 2.7.4.8). Catalysed by guanylate kinase: E4Z61_17490.
  CMP => Cytosine. CMP + H2O <=> Cytosine + D-Ribose 5-phosphate (R00510, EC 3.2.2.10). Catalysed by pyrimidine/purine-5'-nucleotide nucleosidase: ppnN.
  Cytosine => Uracil. Cytosine + H2O <=> Uracil + Ammonia (R00974, EC 3.5.4.1). Catalysed by cytosine/creatinine deaminase: codA (E4Z61_19455).
  Uracil => UMP. UMP + Diphosphate <=> Uracil + 5-Phospho-alpha-D-ribose 1-diphosphate (R00966, EC 2.4.2.9). Catalysed by uracil phosphoribosyltransferase: E4Z61_23345.
  UMP => Uridine. UMP + H2O <=> Uridine + Orthophosphate (R00963, EC 3.1.3.5). Catalysed by 5'-nucleotidase: nagD; 5'/3'-nucleotidase: surE; 5'-nucleotidase / UDP-sugar diphosphatase: E4Z61_11115.
  Uridine => UMP. ATP + Uridine <=> ADP + UMP (R00964, EC 2.7.1.48). Catalysed by uridine kinase: E4Z61_02430.
  UMP => Uracil. UMP + H2O <=> Uracil + D-Ribose 5-phosphate (R12955, EC 3.2.2.10). Catalysed by pyrimidine/purine-5'-nucleotide nucleosidase: ppnN.
  Uridine => UMP. GTP + Uridine <=> GDP + UMP (R00968, EC 2.7.1.48). Catalysed by uridine kinase: E4Z61_02430.
  Uridine => Uracil. Uridine + H2O <=> Uracil + D-Ribose (R01080, EC 3.2.2.3, 3.2.2.8). Catalysed by pyrimidine-specific ribonucleoside hydrolase: rihA (E4Z61_10355); non-specific riboncleoside hydrolase: rihC (E4Z61_13435).
  Uridine <=> Uracil. Uridine + Orthophosphate <=> Uracil + alpha-D-Ribose 1-phosphate (R01876, EC 2.4.2.2, 2.4.2.3). Catalysed by uridine phosphorylase: E4Z61_16560; purine/pyrimidine-nucleoside phosphorylase: ppnP.
  CMP => Cytidine. CMP + H2O <=> Cytidine + Orthophosphate (R00511, EC 3.1.3.5). Catalysed by 5'-nucleotidase: nagD; 5'/3'-nucleotidase: surE; 5'-nucleotidase / UDP-sugar diphosphatase: E4Z61_11115.
  Cytidine => CMP. ATP + Cytidine <=> ADP + CMP (R00513, EC 2.7.1.48). Catalysed by uridine kinase: E4Z61_02430.
  CMP <=> CDP. ATP + CMP <=> ADP + CDP (R00512, EC 2.7.4.25). Catalysed by CMP/dCMP kinase: E4Z61_09225.
  Cytidine => CMP. GTP + Cytidine <=> GDP + CMP (R00517, EC 2.7.1.48). Catalysed by uridine kinase: E4Z61_02430.
  Cytidine => Uridine. Cytidine + H2O <=> Uridine + Ammonia (R01878, EC 3.5.4.5). Catalysed by cytidine deaminase: cdd (E4Z61_02010).
  Cytidine => Cytosine. Cytidine + H2O <=> Cytosine + D-Ribose (R02137, EC 3.2.2.8). Catalysed by pyrimidine-specific ribonucleoside hydrolase: rihA; non-specific riboncleoside hydrolase: rihC.
  Cytidine <=> Cytosine. Cytidine + Orthophosphate <=> Cytosine + alpha-D-Ribose 1-phosphate (R02296, EC 2.4.2.2). Catalysed by purine/pyrimidine-nucleoside phosphorylase: ppnP.
  dCTP => dCMP. dCTP + H2O <=> dCMP + Diphosphate (R01668, EC 3.6.1.65). Catalysed by (d)CTP diphosphatase: E4Z61_03635.
  dUMP => dUDP. ATP + dUMP <=> ADP + dUDP (R02098, EC 2.7.4.9). Catalysed by dTMP kinase: E4Z61_08255.
  dUMP => Deoxyuridine. dUMP + H2O <=> Deoxyuridine + Orthophosphate (R02102, EC 3.1.3.5, 3.1.3.89). Catalysed by 5'-nucleotidase: nagD; 5'/3'-nucleotidase: surE; 5'-deoxynucleotidase: E4Z61_01305; 5'-nucleotidase / UDP-sugar diphosphatase: E4Z61_11115.
  Deoxyuridine => dUMP. ATP + Deoxyuridine <=> ADP + dUMP (R02099, EC 2.7.1.21). Catalysed by thymidine kinase: E4Z61_06640.
  dCMP => Deoxycytidine. dCMP + H2O <=> Deoxycytidine + Orthophosphate (R01664, EC 3.1.3.5, 3.1.3.89). Catalysed by 5'-nucleotidase: nagD; 5'/3'-nucleotidase: surE; 5'-deoxynucleotidase: E4Z61_01305; 5'-nucleotidase / UDP-sugar diphosphatase: E4Z61_11115.
  dCMP <=> dCDP. ATP + dCMP <=> ADP + dCDP (R01665, EC 2.7.4.25). Catalysed by CMP/dCMP kinase: E4Z61_09225.
  Deoxycytidine => Deoxyuridine. Deoxycytidine + H2O <=> Deoxyuridine + Ammonia (R02485, EC 3.5.4.5). Catalysed by cytidine deaminase: cdd.
  dCTP => dUTP. dCTP + H2O <=> dUTP + Ammonia (R02325, EC 3.5.4.13). Catalysed by dCTP deaminase: E4Z61_02435.
  dTMP => Thymidine. dTMP + H2O <=> Thymidine + Orthophosphate (R01569, EC 3.1.3.5, 3.1.3.89). Catalysed by 5'-nucleotidase: nagD; 5'/3'-nucleotidase: surE; 5'-deoxynucleotidase: E4Z61_01305; 5'-nucleotidase / UDP-sugar diphosphatase: E4Z61_11115.
  Thymidine => dTMP. ATP + Thymidine <=> ADP + dTMP (R01567, EC 2.7.1.21). Catalysed by thymidine kinase: E4Z61_06640.
  dTMP => Thymine. dTMP + H2O <=> Thymine + 2-Deoxy-D-ribose 1-phosphate (R12956, EC 3.2.2.10). Catalysed by pyrimidine/purine-5'-nucleotide nucleosidase: ppnN.
  Thymidine <=> Thymine. Thymidine + Orthophosphate <=> Thymine + 2-Deoxy-D-ribose 1-phosphate (R01570, EC 2.4.2.2, 2.4.2.4). Catalysed by thymidine phosphorylase: deoA (E4Z61_13660); purine/pyrimidine-nucleoside phosphorylase: ppnP.
  dTTP => dTMP. dTTP + H2O <=> dTMP + Diphosphate (R11323, EC 3.6.1.9). Catalysed by nucleoside triphosphate diphosphatase: mazG (E4Z61_21590).
  Inosine <=> IMP. ATP + Inosine <=> ADP + IMP (R01131, EC 2.7.1.73). Catalysed by inosine kinase: E4Z61_11130.
  Adenosine <=> Adenine. Adenosine + Orthophosphate <=> Adenine + alpha-D-Ribose 1-phosphate (R01561, EC 2.4.2.1). Catalysed by purine-nucleoside phosphorylase: xapA; purine-nucleoside phosphorylase: deoD; purine-nucleoside/S-methyl-5'-thioadenosine phosphorylase / adenosine deaminase: pgeF; purine/pyrimidine-nucleoside phosphorylase: ppnP.
  Xanthine => Xanthosine 5'-phosphate. Xanthosine 5'-phosphate + Diphosphate <=> Xanthine + 5-Phospho-alpha-D-ribose 1-diphosphate (R02142, EC 2.4.2.22, 2.4.2.8). Catalysed by hypoxanthine phosphoribosyltransferase: E4Z61_12965; xanthine phosphoribosyltransferase: E4Z61_12175.
  Xanthosine 5'-phosphate => Xanthosine. Xanthosine 5'-phosphate + H2O <=> Xanthosine + Orthophosphate (R02719, EC 3.1.3.5). Catalysed by 5'-nucleotidase: nagD; 5'/3'-nucleotidase: surE; 5'-nucleotidase / UDP-sugar diphosphatase: E4Z61_11115.
  Xanthosine <=> Xanthine. Xanthosine + Orthophosphate <=> Xanthine + alpha-D-Ribose 1-phosphate (R02297, EC 2.4.2.1). Catalysed by purine-nucleoside phosphorylase: xapA; purine-nucleoside phosphorylase: deoD; purine/pyrimidine-nucleoside phosphorylase: ppnP.
  ATP => AMP. ATP + H2O <=> AMP + Diphosphate (R00087, EC 3.6.1.9). Catalysed by nucleoside triphosphate diphosphatase: mazG.
  ATP => dATP. ATP + Formate <=> dATP + CO2 + H2O (R11634, EC 1.1.98.6). Catalysed by ribonucleoside-triphosphate reductase (formate): nrdD (E4Z61_14245).
  GTP => GMP. GTP + H2O <=> GMP + Diphosphate (R00426, EC 3.6.1.9). Catalysed by nucleoside triphosphate diphosphatase: mazG.
  GTP => dGTP. GTP + Formate <=> dGTP + CO2 + H2O (R11633, EC 1.1.98.6). Catalysed by ribonucleoside-triphosphate reductase (formate): nrdD.
  UTP => UMP. UTP + H2O <=> UMP + Diphosphate (R00662, EC 3.6.1.9). Catalysed by nucleoside triphosphate diphosphatase: mazG.
  UTP => dUTP. UTP + Formate <=> dUTP + CO2 + H2O (R11635, EC 1.1.98.6). Catalysed by ribonucleoside-triphosphate reductase (formate): nrdD.
  CTP => CMP. CTP + H2O <=> CMP + Diphosphate (R00515, EC 3.6.1.65, 3.6.1.9). Catalysed by nucleoside triphosphate diphosphatase: mazG; (d)CTP diphosphatase: E4Z61_03635.
  CTP => dCTP. CTP + Formate <=> dCTP + CO2 + H2O (R11636, EC 1.1.98.6). Catalysed by ribonucleoside-triphosphate reductase (formate): nrdD.
  Guanosine <=> GMP. ATP + Guanosine <=> ADP + GMP (R01228, EC 2.7.1.73). Catalysed by inosine kinase: E4Z61_11130.
  XTP => Xanthosine 5'-phosphate. XTP + H2O <=> Xanthosine 5'-phosphate + Diphosphate (R02720, EC 3.6.1.66). Catalysed by XTP/dITP diphosphohydrolase: E4Z61_20805.
  dIDP <=> dITP. ATP + dIDP <=> ADP + dITP (R03530, EC 2.7.4.6). Catalysed by nucleoside-diphosphate kinase: E4Z61_23245.
  dITP => 2'-Deoxyinosine 5'-phosphate. dITP + H2O <=> 2'-Deoxyinosine 5'-phosphate + Diphosphate (R03531, EC 3.6.1.66). Catalysed by XTP/dITP diphosphohydrolase: E4Z61_20805.
  2'-Deoxyinosine 5'-phosphate => Deoxyinosine. 2'-Deoxyinosine 5'-phosphate + H2O <=> Deoxyinosine + Orthophosphate (R12958, EC 3.1.3.5, 3.1.3.89). Catalysed by 5'-nucleotidase: nagD; 5'/3'-nucleotidase: surE; 5'-deoxynucleotidase: E4Z61_01305; 5'-nucleotidase / UDP-sugar diphosphatase: E4Z61_11115.
  Deoxyinosine <=> Hypoxanthine. Deoxyinosine + Orthophosphate <=> Hypoxanthine + 2-Deoxy-D-ribose 1-phosphate (R02748, EC 2.4.2.1). Catalysed by purine-nucleoside phosphorylase: xapA; purine-nucleoside phosphorylase: deoD.
  XTP => XDP. XTP + H2O <=> XDP + Orthophosphate (R12589, EC 3.6.1.73). Catalysed by inosine/xanthosine triphosphatase: yjjX (E4Z61_13600).
  ITP => IDP. ITP + H2O <=> IDP + Orthophosphate (R00719, EC 3.6.1.73). Catalysed by inosine/xanthosine triphosphatase: yjjX.
  IDP <=> ITP. ATP + IDP <=> ADP + ITP (R00722, EC 2.7.4.6). Catalysed by nucleoside-diphosphate kinase: E4Z61_23245.
  dAMP <=> dADP. ATP + dAMP <=> ADP + dADP (R01547, EC 2.7.4.3). Catalysed by adenylate kinase: E4Z61_11145.
  dAMP => Deoxyadenosine. dAMP + H2O <=> Deoxyadenosine + Orthophosphate (R02088, EC 3.1.3.5, 3.1.3.89). Catalysed by 5'-nucleotidase: nagD; 5'/3'-nucleotidase: surE; 5'-deoxynucleotidase: E4Z61_01305; 5'-nucleotidase / UDP-sugar diphosphatase: E4Z61_11115.
  Deoxyadenosine => Deoxyinosine. Deoxyadenosine + H2O <=> Deoxyinosine + Ammonia (R02556, EC 3.5.4.4). Catalysed by adenosine deaminase: E4Z61_04595.
  Deoxyadenosine <=> Adenine. Deoxyadenosine + Orthophosphate <=> Adenine + 2-Deoxy-D-ribose 1-phosphate (R02557, EC 2.4.2.1). Catalysed by purine-nucleoside phosphorylase: xapA; purine-nucleoside phosphorylase: deoD.

This pathway is Nucleotide metabolism - Citrobacter tructae.
KEGG pathway citz01232
Class: Pathway map

Modules complete in this genome:
  Adenine ribonucleotide biosynthesis, IMP => ADP,ATP (M00049)
  Guanine ribonucleotide biosynthesis, IMP => GDP,GTP (M00050)
  Pyrimidine ribonucleotide biosynthesis, UMP => UDP/UTP,CDP/CTP (M00052)
  Deoxyribonucleotide biosynthesis, ADP/GDP/CDP/UDP => dATP/dGTP/dCTP/dUTP (M00053)
  Pyrimidine deoxyribonucleotide biosynthesis, UDP => dTTP (M00938)
